One subsystem of Lactobacillus_kullabergensis_Biut2GF (mSoraya/microbial_interactions), a genome-scale metabolic model of Lactobacillus kullabergensis: 6 reactions and 3 genes.
The model file names no subsystems; reactions are grouped by the subsystem or pathway that their identifiers have in BiGG, VMH, KEGG or MetaCyc, so a group may be only a fragment of its pathway.

1. Mevalonate kinase  atp, EC 2.7.1.36
   ATP + R Mevalonate → ADP + H+ + R 5 Phosphomevalonate  (cytosol)
   Genes: WP_045928091.1

2. Phosphomevalonate kinase, EC 2.7.4.2
   ATP + R 5 Phosphomevalonate → ADP + R 5 Diphosphomevalonate  (cytosol)
   Genes: WP_045928093.1

3. Diphosphomevalonate decarboxylase, EC 4.1.1.33
   ATP + R 5 Diphosphomevalonate → ADP + CO2 + Isopentenyl diphosphate + Phosphate  (cytosol)
   Genes: WP_045928092.1

4. Mevalonate kinase  ctp, EC 2.7.1.36
   CTP + R Mevalonate → CDP + H+ + R 5 Phosphomevalonate  (cytosol)
   Genes: WP_045928091.1

5. Mevalonate kinase  gtp, EC 2.7.1.36
   GTP + R Mevalonate → GDP + H+ + R 5 Phosphomevalonate  (cytosol)
   Genes: WP_045928091.1

6. Mevalonate kinase  utp, EC 2.7.1.36
   UTP + R Mevalonate → H+ + UDP + R 5 Phosphomevalonate  (cytosol)
   Genes: WP_045928091.1

Genes: WP_045928092.1, WP_045928091.1, WP_045928093.1

Subsystem: Sterol Biosynthesis